Pathway: Carbon fixation pathways in prokaryotes - Agrococcus sp. SL85
KEGG pathway agrs00720
Organism: Agrococcus sp. SL85 (Prokaryotes > Bacteria > Actinomycetota > Agrococcus)
Genes are placed on KEGG's reference pathway by orthology. The organism may not use every step.
Only part of this genome's gene assignments is listed here.
Class: Metabolism > Energy metabolism

Reactions
* Succinate => Succinyl-CoA. ATP + Succinate + CoA <=> ADP + Orthophosphate + Succinyl-CoA (R00405, EC 6.2.1.5). Catalysed by succinyl-CoA synthetase alpha subunit: sucD (OVA14_02110); succinyl-CoA synthetase beta subunit: sucC (OVA14_02115).
* Acetate => Acetyl-CoA. ATP + Acetate + CoA <=> AMP + Diphosphate + Acetyl-CoA (R00235, EC 6.2.1.1). Catalysed by acetyl-CoA synthetase: acs (OVA14_06950).
